1-acyl-sn-glycerol-3-phosphate acyltransferase alpha (gene AGPAT1, UniProt Q99943, HMDBP01581, locus 6p21.3); also called 1-AGP acyltransferase 1, 1-AGPAT 1, 1-acylglycerol-3-phosphate O-acyltransferase 1, LPAAT-alpha, Lysophosphatidic acid acyltransferase alpha, Protein G15 (part 57 of 96)

Organism: Homo sapiens

Pathways:
De Novo Triacylglycerol Biosynthesis TG(20:4(5Z,8Z,11Z,14Z)/22:2(13Z,16Z)/22:4(7Z,10Z,13Z,16Z)) (SMP24887); De Novo Triacylglycerol Biosynthesis TG(20:4(5Z,8Z,11Z,14Z)/22:2(13Z,16Z)/22:5(4Z,7Z,10Z,13Z,16Z)) (SMP24888); De Novo Triacylglycerol Biosynthesis TG(20:4(5Z,8Z,11Z,14Z)/22:2(13Z,16Z)/22:5(7Z,10Z,13Z,16Z,19Z)) (SMP24893); De Novo Triacylglycerol Biosynthesis TG(20:4(5Z,8Z,11Z,14Z)/22:2(13Z,16Z)/22:6(4Z,7Z,10Z,13Z,16Z,19Z)) (SMP24894); De Novo Triacylglycerol Biosynthesis TG(20:4(5Z,8Z,11Z,14Z)/22:4(7Z,10Z,13Z,16Z)/18:3(9Z,12Z,15Z)) (SMP24899); De Novo Triacylglycerol Biosynthesis TG(20:4(5Z,8Z,11Z,14Z)/22:4(7Z,10Z,13Z,16Z)/18:4(6Z,9Z,12Z,15Z)) (SMP24900); De Novo Triacylglycerol Biosynthesis TG(20:4(5Z,8Z,11Z,14Z)/22:4(7Z,10Z,13Z,16Z)/20:4(5Z,8Z,11Z,14Z)) (SMP24895); De Novo Triacylglycerol Biosynthesis TG(20:4(5Z,8Z,11Z,14Z)/22:4(7Z,10Z,13Z,16Z)/20:4(8Z,11Z,14Z,17Z)) (SMP24901); De Novo Triacylglycerol Biosynthesis TG(20:4(5Z,8Z,11Z,14Z)/22:4(7Z,10Z,13Z,16Z)/20:5(5Z,8Z,11Z,14Z,17Z)) (SMP24902); De Novo Triacylglycerol Biosynthesis TG(20:4(5Z,8Z,11Z,14Z)/22:4(7Z,10Z,13Z,16Z)/22:2(13Z,16Z)) (SMP24896); De Novo Triacylglycerol Biosynthesis TG(20:4(5Z,8Z,11Z,14Z)/22:4(7Z,10Z,13Z,16Z)/22:4(7Z,10Z,13Z,16Z)) (SMP24897); De Novo Triacylglycerol Biosynthesis TG(20:4(5Z,8Z,11Z,14Z)/22:4(7Z,10Z,13Z,16Z)/22:5(4Z,7Z,10Z,13Z,16Z)) (SMP24898); De Novo Triacylglycerol Biosynthesis TG(20:4(5Z,8Z,11Z,14Z)/22:4(7Z,10Z,13Z,16Z)/22:5(7Z,10Z,13Z,16Z,19Z)) (SMP24903); De Novo Triacylglycerol Biosynthesis TG(20:4(5Z,8Z,11Z,14Z)/22:4(7Z,10Z,13Z,16Z)/22:6(4Z,7Z,10Z,13Z,16Z,19Z)) (SMP24904); De Novo Triacylglycerol Biosynthesis TG(20:4(5Z,8Z,11Z,14Z)/22:5(4Z,7Z,10Z,13Z,16Z)/18:3(9Z,12Z,15Z)) (SMP24909); De Novo Triacylglycerol Biosynthesis TG(20:4(5Z,8Z,11Z,14Z)/22:5(4Z,7Z,10Z,13Z,16Z)/18:4(6Z,9Z,12Z,15Z)) (SMP24910); De Novo Triacylglycerol Biosynthesis TG(20:4(5Z,8Z,11Z,14Z)/22:5(4Z,7Z,10Z,13Z,16Z)/20:4(5Z,8Z,11Z,14Z)) (SMP24905); De Novo Triacylglycerol Biosynthesis TG(20:4(5Z,8Z,11Z,14Z)/22:5(4Z,7Z,10Z,13Z,16Z)/20:4(8Z,11Z,14Z,17Z)) (SMP24911); De Novo Triacylglycerol Biosynthesis TG(20:4(5Z,8Z,11Z,14Z)/22:5(4Z,7Z,10Z,13Z,16Z)/20:5(5Z,8Z,11Z,14Z,17Z)) (SMP24912); De Novo Triacylglycerol Biosynthesis TG(20:4(5Z,8Z,11Z,14Z)/22:5(4Z,7Z,10Z,13Z,16Z)/22:2(13Z,16Z)) (SMP24906); De Novo Triacylglycerol Biosynthesis TG(20:4(5Z,8Z,11Z,14Z)/22:5(4Z,7Z,10Z,13Z,16Z)/22:4(7Z,10Z,13Z,16Z)) (SMP24907); De Novo Triacylglycerol Biosynthesis TG(20:4(5Z,8Z,11Z,14Z)/22:5(4Z,7Z,10Z,13Z,16Z)/22:5(4Z,7Z,10Z,13Z,16Z)) (SMP24908); De Novo Triacylglycerol Biosynthesis TG(20:4(5Z,8Z,11Z,14Z)/22:5(4Z,7Z,10Z,13Z,16Z)/22:5(7Z,10Z,13Z,16Z,19Z)) (SMP24913); De Novo Triacylglycerol Biosynthesis TG(20:4(5Z,8Z,11Z,14Z)/22:5(4Z,7Z,10Z,13Z,16Z)/22:6(4Z,7Z,10Z,13Z,16Z,19Z)) (SMP24914); De Novo Triacylglycerol Biosynthesis TG(20:4(5Z,8Z,11Z,14Z)/22:5(7Z,10Z,13Z,16Z,19Z)/18:3(9Z,12Z,15Z)) (SMP24959); De Novo Triacylglycerol Biosynthesis TG(20:4(5Z,8Z,11Z,14Z)/22:5(7Z,10Z,13Z,16Z,19Z)/18:4(6Z,9Z,12Z,15Z)) (SMP24960); De Novo Triacylglycerol Biosynthesis TG(20:4(5Z,8Z,11Z,14Z)/22:5(7Z,10Z,13Z,16Z,19Z)/20:4(5Z,8Z,11Z,14Z)) (SMP24955); De Novo Triacylglycerol Biosynthesis TG(20:4(5Z,8Z,11Z,14Z)/22:5(7Z,10Z,13Z,16Z,19Z)/20:4(8Z,11Z,14Z,17Z)) (SMP24961); De Novo Triacylglycerol Biosynthesis TG(20:4(5Z,8Z,11Z,14Z)/22:5(7Z,10Z,13Z,16Z,19Z)/20:5(5Z,8Z,11Z,14Z,17Z)) (SMP24962); De Novo Triacylglycerol Biosynthesis TG(20:4(5Z,8Z,11Z,14Z)/22:5(7Z,10Z,13Z,16Z,19Z)/22:2(13Z,16Z)) (SMP24956); De Novo Triacylglycerol Biosynthesis TG(20:4(5Z,8Z,11Z,14Z)/22:5(7Z,10Z,13Z,16Z,19Z)/22:4(7Z,10Z,13Z,16Z)) (SMP24957); De Novo Triacylglycerol Biosynthesis TG(20:4(5Z,8Z,11Z,14Z)/22:5(7Z,10Z,13Z,16Z,19Z)/22:5(4Z,7Z,10Z,13Z,16Z)) (SMP24958); De Novo Triacylglycerol Biosynthesis TG(20:4(5Z,8Z,11Z,14Z)/22:5(7Z,10Z,13Z,16Z,19Z)/22:5(7Z,10Z,13Z,16Z,19Z)) (SMP24963); De Novo Triacylglycerol Biosynthesis TG(20:4(5Z,8Z,11Z,14Z)/22:5(7Z,10Z,13Z,16Z,19Z)/22:6(4Z,7Z,10Z,13Z,16Z,19Z)) (SMP24964); De Novo Triacylglycerol Biosynthesis TG(20:4(5Z,8Z,11Z,14Z)/22:6(4Z,7Z,10Z,13Z,16Z,19Z)/18:3(9Z,12Z,15Z)) (SMP24969); De Novo Triacylglycerol Biosynthesis TG(20:4(5Z,8Z,11Z,14Z)/22:6(4Z,7Z,10Z,13Z,16Z,19Z)/18:4(6Z,9Z,12Z,15Z)) (SMP24970); De Novo Triacylglycerol Biosynthesis TG(20:4(5Z,8Z,11Z,14Z)/22:6(4Z,7Z,10Z,13Z,16Z,19Z)/20:4(5Z,8Z,11Z,14Z)) (SMP24965); De Novo Triacylglycerol Biosynthesis TG(20:4(5Z,8Z,11Z,14Z)/22:6(4Z,7Z,10Z,13Z,16Z,19Z)/20:4(8Z,11Z,14Z,17Z)) (SMP24971); De Novo Triacylglycerol Biosynthesis TG(20:4(5Z,8Z,11Z,14Z)/22:6(4Z,7Z,10Z,13Z,16Z,19Z)/20:5(5Z,8Z,11Z,14Z,17Z)) (SMP24972); De Novo Triacylglycerol Biosynthesis TG(20:4(5Z,8Z,11Z,14Z)/22:6(4Z,7Z,10Z,13Z,16Z,19Z)/22:2(13Z,16Z)) (SMP24966); De Novo Triacylglycerol Biosynthesis TG(20:4(5Z,8Z,11Z,14Z)/22:6(4Z,7Z,10Z,13Z,16Z,19Z)/22:4(7Z,10Z,13Z,16Z)) (SMP24967); De Novo Triacylglycerol Biosynthesis TG(20:4(5Z,8Z,11Z,14Z)/22:6(4Z,7Z,10Z,13Z,16Z,19Z)/22:5(4Z,7Z,10Z,13Z,16Z)) (SMP24968); De Novo Triacylglycerol Biosynthesis TG(20:4(5Z,8Z,11Z,14Z)/22:6(4Z,7Z,10Z,13Z,16Z,19Z)/22:5(7Z,10Z,13Z,16Z,19Z)) (SMP24973); De Novo Triacylglycerol Biosynthesis TG(20:4(5Z,8Z,11Z,14Z)/22:6(4Z,7Z,10Z,13Z,16Z,19Z)/22:6(4Z,7Z,10Z,13Z,16Z,19Z)) (SMP24974); De Novo Triacylglycerol Biosynthesis TG(20:4(5Z,8Z,11Z,14Z)/24:0/18:3(9Z,12Z,15Z)) (SMP24780); De Novo Triacylglycerol Biosynthesis TG(20:4(5Z,8Z,11Z,14Z)/24:0/18:4(6Z,9Z,12Z,15Z)) (SMP24781); De Novo Triacylglycerol Biosynthesis TG(20:4(5Z,8Z,11Z,14Z)/24:0/20:4(5Z,8Z,11Z,14Z)) (SMP24776); De Novo Triacylglycerol Biosynthesis TG(20:4(5Z,8Z,11Z,14Z)/24:0/20:4(8Z,11Z,14Z,17Z)) (SMP24782); De Novo Triacylglycerol Biosynthesis TG(20:4(5Z,8Z,11Z,14Z)/24:0/20:5(5Z,8Z,11Z,14Z,17Z)) (SMP24784); De Novo Triacylglycerol Biosynthesis TG(20:4(5Z,8Z,11Z,14Z)/24:0/22:2(13Z,16Z)) (SMP24777); De Novo Triacylglycerol Biosynthesis TG(20:4(5Z,8Z,11Z,14Z)/24:0/22:4(7Z,10Z,13Z,16Z)) (SMP24778); De Novo Triacylglycerol Biosynthesis TG(20:4(5Z,8Z,11Z,14Z)/24:0/22:5(4Z,7Z,10Z,13Z,16Z)) (SMP24779); De Novo Triacylglycerol Biosynthesis TG(20:4(5Z,8Z,11Z,14Z)/24:0/22:5(7Z,10Z,13Z,16Z,19Z)) (SMP24785); De Novo Triacylglycerol Biosynthesis TG(20:4(5Z,8Z,11Z,14Z)/24:0/22:6(4Z,7Z,10Z,13Z,16Z,19Z)) (SMP24786); De Novo Triacylglycerol Biosynthesis TG(20:4(5Z,8Z,11Z,14Z)/24:1(15Z)/18:3(9Z,12Z,15Z)) (SMP24856); De Novo Triacylglycerol Biosynthesis TG(20:4(5Z,8Z,11Z,14Z)/24:1(15Z)/18:4(6Z,9Z,12Z,15Z)) (SMP24857); De Novo Triacylglycerol Biosynthesis TG(20:4(5Z,8Z,11Z,14Z)/24:1(15Z)/20:4(5Z,8Z,11Z,14Z)) (SMP24852); De Novo Triacylglycerol Biosynthesis TG(20:4(5Z,8Z,11Z,14Z)/24:1(15Z)/20:4(8Z,11Z,14Z,17Z)) (SMP24858); De Novo Triacylglycerol Biosynthesis TG(20:4(5Z,8Z,11Z,14Z)/24:1(15Z)/20:5(5Z,8Z,11Z,14Z,17Z)) (SMP24859); De Novo Triacylglycerol Biosynthesis TG(20:4(5Z,8Z,11Z,14Z)/24:1(15Z)/22:2(13Z,16Z)) (SMP24853); De Novo Triacylglycerol Biosynthesis TG(20:4(5Z,8Z,11Z,14Z)/24:1(15Z)/22:4(7Z,10Z,13Z,16Z)) (SMP24854); De Novo Triacylglycerol Biosynthesis TG(20:4(5Z,8Z,11Z,14Z)/24:1(15Z)/22:5(4Z,7Z,10Z,13Z,16Z)) (SMP24855); De Novo Triacylglycerol Biosynthesis TG(20:4(5Z,8Z,11Z,14Z)/24:1(15Z)/22:5(7Z,10Z,13Z,16Z,19Z)) (SMP24860); De Novo Triacylglycerol Biosynthesis TG(20:4(5Z,8Z,11Z,14Z)/24:1(15Z)/22:6(4Z,7Z,10Z,13Z,16Z,19Z)) (SMP24861); De Novo Triacylglycerol Biosynthesis TG(20:4(8Z,11Z,14Z,17Z)/14:0/20:4(8Z,11Z,14Z,17Z)) (SMP25903); De Novo Triacylglycerol Biosynthesis TG(20:4(8Z,11Z,14Z,17Z)/14:0/20:5(5Z,8Z,11Z,14Z,17Z)) (SMP25904); De Novo Triacylglycerol Biosynthesis TG(20:4(8Z,11Z,14Z,17Z)/14:0/22:5(7Z,10Z,13Z,16Z,19Z)) (SMP25905); De Novo Triacylglycerol Biosynthesis TG(20:4(8Z,11Z,14Z,17Z)/14:0/22:6(4Z,7Z,10Z,13Z,16Z,19Z)) (SMP25906); De Novo Triacylglycerol Biosynthesis TG(20:4(8Z,11Z,14Z,17Z)/14:1(9Z)/20:4(8Z,11Z,14Z,17Z)) (SMP25931); De Novo Triacylglycerol Biosynthesis TG(20:4(8Z,11Z,14Z,17Z)/14:1(9Z)/20:5(5Z,8Z,11Z,14Z,17Z)) (SMP25932); De Novo Triacylglycerol Biosynthesis TG(20:4(8Z,11Z,14Z,17Z)/14:1(9Z)/22:5(7Z,10Z,13Z,16Z,19Z)) (SMP25933); De Novo Triacylglycerol Biosynthesis TG(20:4(8Z,11Z,14Z,17Z)/14:1(9Z)/22:6(4Z,7Z,10Z,13Z,16Z,19Z)) (SMP25934); De Novo Triacylglycerol Biosynthesis TG(20:4(8Z,11Z,14Z,17Z)/15:0/20:4(8Z,11Z,14Z,17Z)) (SMP25907); De Novo Triacylglycerol Biosynthesis TG(20:4(8Z,11Z,14Z,17Z)/15:0/20:5(5Z,8Z,11Z,14Z,17Z)) (SMP25908); De Novo Triacylglycerol Biosynthesis TG(20:4(8Z,11Z,14Z,17Z)/15:0/22:5(7Z,10Z,13Z,16Z,19Z)) (SMP25909); De Novo Triacylglycerol Biosynthesis TG(20:4(8Z,11Z,14Z,17Z)/15:0/22:6(4Z,7Z,10Z,13Z,16Z,19Z)) (SMP25910); De Novo Triacylglycerol Biosynthesis TG(20:4(8Z,11Z,14Z,17Z)/16:0/20:4(8Z,11Z,14Z,17Z)) (SMP25911); De Novo Triacylglycerol Biosynthesis TG(20:4(8Z,11Z,14Z,17Z)/16:0/20:5(5Z,8Z,11Z,14Z,17Z)) (SMP25912); De Novo Triacylglycerol Biosynthesis TG(20:4(8Z,11Z,14Z,17Z)/16:0/22:5(7Z,10Z,13Z,16Z,19Z)) (SMP25913); De Novo Triacylglycerol Biosynthesis TG(20:4(8Z,11Z,14Z,17Z)/16:0/22:6(4Z,7Z,10Z,13Z,16Z,19Z)) (SMP25914); De Novo Triacylglycerol Biosynthesis TG(20:4(8Z,11Z,14Z,17Z)/16:1(9Z)/20:4(8Z,11Z,14Z,17Z)) (SMP25935); De Novo Triacylglycerol Biosynthesis TG(20:4(8Z,11Z,14Z,17Z)/16:1(9Z)/20:5(5Z,8Z,11Z,14Z,17Z)) (SMP25936); De Novo Triacylglycerol Biosynthesis TG(20:4(8Z,11Z,14Z,17Z)/16:1(9Z)/22:5(7Z,10Z,13Z,16Z,19Z)) (SMP25937); De Novo Triacylglycerol Biosynthesis TG(20:4(8Z,11Z,14Z,17Z)/16:1(9Z)/22:6(4Z,7Z,10Z,13Z,16Z,19Z)) (SMP25938); De Novo Triacylglycerol Biosynthesis TG(20:4(8Z,11Z,14Z,17Z)/18:0/20:4(8Z,11Z,14Z,17Z)) (SMP25915); De Novo Triacylglycerol Biosynthesis TG(20:4(8Z,11Z,14Z,17Z)/18:0/20:5(5Z,8Z,11Z,14Z,17Z)) (SMP25916); De Novo Triacylglycerol Biosynthesis TG(20:4(8Z,11Z,14Z,17Z)/18:0/22:5(7Z,10Z,13Z,16Z,19Z)) (SMP25917); De Novo Triacylglycerol Biosynthesis TG(20:4(8Z,11Z,14Z,17Z)/18:0/22:6(4Z,7Z,10Z,13Z,16Z,19Z)) (SMP25918); De Novo Triacylglycerol Biosynthesis TG(20:4(8Z,11Z,14Z,17Z)/18:1(11Z)/20:4(8Z,11Z,14Z,17Z)) (SMP25939); De Novo Triacylglycerol Biosynthesis TG(20:4(8Z,11Z,14Z,17Z)/18:1(11Z)/20:5(5Z,8Z,11Z,14Z,17Z)) (SMP25940); De Novo Triacylglycerol Biosynthesis TG(20:4(8Z,11Z,14Z,17Z)/18:1(11Z)/22:5(7Z,10Z,13Z,16Z,19Z)) (SMP25941); De Novo Triacylglycerol Biosynthesis TG(20:4(8Z,11Z,14Z,17Z)/18:1(11Z)/22:6(4Z,7Z,10Z,13Z,16Z,19Z)) (SMP25942); De Novo Triacylglycerol Biosynthesis TG(20:4(8Z,11Z,14Z,17Z)/18:1(9Z)/20:4(8Z,11Z,14Z,17Z)) (SMP25943); De Novo Triacylglycerol Biosynthesis TG(20:4(8Z,11Z,14Z,17Z)/18:1(9Z)/20:5(5Z,8Z,11Z,14Z,17Z)) (SMP25944); De Novo Triacylglycerol Biosynthesis TG(20:4(8Z,11Z,14Z,17Z)/18:1(9Z)/22:5(7Z,10Z,13Z,16Z,19Z)) (SMP25945); De Novo Triacylglycerol Biosynthesis TG(20:4(8Z,11Z,14Z,17Z)/18:1(9Z)/22:6(4Z,7Z,10Z,13Z,16Z,19Z)) (SMP25946); De Novo Triacylglycerol Biosynthesis TG(20:4(8Z,11Z,14Z,17Z)/18:2(9Z,12Z)/20:4(8Z,11Z,14Z,17Z)) (SMP25963); De Novo Triacylglycerol Biosynthesis TG(20:4(8Z,11Z,14Z,17Z)/18:2(9Z,12Z)/20:5(5Z,8Z,11Z,14Z,17Z)) (SMP25964); De Novo Triacylglycerol Biosynthesis TG(20:4(8Z,11Z,14Z,17Z)/18:2(9Z,12Z)/22:5(7Z,10Z,13Z,16Z,19Z)) (SMP25965); De Novo Triacylglycerol Biosynthesis TG(20:4(8Z,11Z,14Z,17Z)/18:2(9Z,12Z)/22:6(4Z,7Z,10Z,13Z,16Z,19Z)) (SMP25966); De Novo Triacylglycerol Biosynthesis TG(20:4(8Z,11Z,14Z,17Z)/18:3(6Z,9Z,12Z)/20:4(8Z,11Z,14Z,17Z)) (SMP25967); De Novo Triacylglycerol Biosynthesis TG(20:4(8Z,11Z,14Z,17Z)/18:3(6Z,9Z,12Z)/20:5(5Z,8Z,11Z,14Z,17Z)) (SMP25968); De Novo Triacylglycerol Biosynthesis TG(20:4(8Z,11Z,14Z,17Z)/18:3(6Z,9Z,12Z)/22:5(7Z,10Z,13Z,16Z,19Z)) (SMP25969); De Novo Triacylglycerol Biosynthesis TG(20:4(8Z,11Z,14Z,17Z)/18:3(6Z,9Z,12Z)/22:6(4Z,7Z,10Z,13Z,16Z,19Z)) (SMP25970); De Novo Triacylglycerol Biosynthesis TG(20:4(8Z,11Z,14Z,17Z)/18:3(9Z,12Z,15Z)/20:4(8Z,11Z,14Z,17Z)) (SMP25987); De Novo Triacylglycerol Biosynthesis TG(20:4(8Z,11Z,14Z,17Z)/18:3(9Z,12Z,15Z)/20:5(5Z,8Z,11Z,14Z,17Z)) (SMP25988); De Novo Triacylglycerol Biosynthesis TG(20:4(8Z,11Z,14Z,17Z)/18:3(9Z,12Z,15Z)/22:5(7Z,10Z,13Z,16Z,19Z)) (SMP25989); De Novo Triacylglycerol Biosynthesis TG(20:4(8Z,11Z,14Z,17Z)/18:3(9Z,12Z,15Z)/22:6(4Z,7Z,10Z,13Z,16Z,19Z)) (SMP25990); De Novo Triacylglycerol Biosynthesis TG(20:4(8Z,11Z,14Z,17Z)/18:4(6Z,9Z,12Z,15Z)/20:4(8Z,11Z,14Z,17Z)) (SMP25991); De Novo Triacylglycerol Biosynthesis TG(20:4(8Z,11Z,14Z,17Z)/18:4(6Z,9Z,12Z,15Z)/20:5(5Z,8Z,11Z,14Z,17Z)) (SMP25992); De Novo Triacylglycerol Biosynthesis TG(20:4(8Z,11Z,14Z,17Z)/18:4(6Z,9Z,12Z,15Z)/22:5(7Z,10Z,13Z,16Z,19Z)) (SMP25993); De Novo Triacylglycerol Biosynthesis TG(20:4(8Z,11Z,14Z,17Z)/18:4(6Z,9Z,12Z,15Z)/22:6(4Z,7Z,10Z,13Z,16Z,19Z)) (SMP25994); De Novo Triacylglycerol Biosynthesis TG(20:4(8Z,11Z,14Z,17Z)/20:0/20:4(8Z,11Z,14Z,17Z)) (SMP25919); De Novo Triacylglycerol Biosynthesis TG(20:4(8Z,11Z,14Z,17Z)/20:0/20:5(5Z,8Z,11Z,14Z,17Z)) (SMP25920); De Novo Triacylglycerol Biosynthesis TG(20:4(8Z,11Z,14Z,17Z)/20:0/22:5(7Z,10Z,13Z,16Z,19Z)) (SMP25921); De Novo Triacylglycerol Biosynthesis TG(20:4(8Z,11Z,14Z,17Z)/20:0/22:6(4Z,7Z,10Z,13Z,16Z,19Z)) (SMP25922); De Novo Triacylglycerol Biosynthesis TG(20:4(8Z,11Z,14Z,17Z)/20:1(11Z)/20:4(8Z,11Z,14Z,17Z)) (SMP25947); De Novo Triacylglycerol Biosynthesis TG(20:4(8Z,11Z,14Z,17Z)/20:1(11Z)/20:5(5Z,8Z,11Z,14Z,17Z)) (SMP25948); De Novo Triacylglycerol Biosynthesis TG(20:4(8Z,11Z,14Z,17Z)/20:1(11Z)/22:5(7Z,10Z,13Z,16Z,19Z)) (SMP25949); De Novo Triacylglycerol Biosynthesis TG(20:4(8Z,11Z,14Z,17Z)/20:1(11Z)/22:6(4Z,7Z,10Z,13Z,16Z,19Z)) (SMP25950); De Novo Triacylglycerol Biosynthesis TG(20:4(8Z,11Z,14Z,17Z)/20:2(11Z,14Z)/20:4(8Z,11Z,14Z,17Z)) (SMP35283); De Novo Triacylglycerol Biosynthesis TG(20:4(8Z,11Z,14Z,17Z)/20:2(11Z,14Z)/20:5(5Z,8Z,11Z,14Z,17Z)) (SMP35284); De Novo Triacylglycerol Biosynthesis TG(20:4(8Z,11Z,14Z,17Z)/20:2(11Z,14Z)/22:5(7Z,10Z,13Z,16Z,19Z)) (SMP35285); De Novo Triacylglycerol Biosynthesis TG(20:4(8Z,11Z,14Z,17Z)/20:2(11Z,14Z)/22:6(4Z,7Z,10Z,13Z,16Z,19Z)) (SMP35286); De Novo Triacylglycerol Biosynthesis TG(20:4(8Z,11Z,14Z,17Z)/20:3(5Z,8Z,11Z)/20:4(8Z,11Z,14Z,17Z)) (SMP25951); De Novo Triacylglycerol Biosynthesis TG(20:4(8Z,11Z,14Z,17Z)/20:3(5Z,8Z,11Z)/20:5(5Z,8Z,11Z,14Z,17Z)) (SMP25952); De Novo Triacylglycerol Biosynthesis TG(20:4(8Z,11Z,14Z,17Z)/20:3(5Z,8Z,11Z)/22:5(7Z,10Z,13Z,16Z,19Z)) (SMP25953); De Novo Triacylglycerol Biosynthesis TG(20:4(8Z,11Z,14Z,17Z)/20:3(5Z,8Z,11Z)/22:6(4Z,7Z,10Z,13Z,16Z,19Z)) (SMP25954); De Novo Triacylglycerol Biosynthesis TG(20:4(8Z,11Z,14Z,17Z)/20:3(8Z,11Z,14Z)/20:4(8Z,11Z,14Z,17Z)) (SMP35287); De Novo Triacylglycerol Biosynthesis TG(20:4(8Z,11Z,14Z,17Z)/20:3(8Z,11Z,14Z)/20:5(5Z,8Z,11Z,14Z,17Z)) (SMP35288); De Novo Triacylglycerol Biosynthesis TG(20:4(8Z,11Z,14Z,17Z)/20:3(8Z,11Z,14Z)/22:5(7Z,10Z,13Z,16Z,19Z)) (SMP35289); De Novo Triacylglycerol Biosynthesis TG(20:4(8Z,11Z,14Z,17Z)/20:3(8Z,11Z,14Z)/22:6(4Z,7Z,10Z,13Z,16Z,19Z)) (SMP35290); De Novo Triacylglycerol Biosynthesis TG(20:4(8Z,11Z,14Z,17Z)/20:4(5Z,8Z,11Z,14Z)/20:4(8Z,11Z,14Z,17Z)) (SMP25971); De Novo Triacylglycerol Biosynthesis TG(20:4(8Z,11Z,14Z,17Z)/20:4(5Z,8Z,11Z,14Z)/20:5(5Z,8Z,11Z,14Z,17Z)) (SMP25972); De Novo Triacylglycerol Biosynthesis TG(20:4(8Z,11Z,14Z,17Z)/20:4(5Z,8Z,11Z,14Z)/22:5(7Z,10Z,13Z,16Z,19Z)) (SMP25973); De Novo Triacylglycerol Biosynthesis TG(20:4(8Z,11Z,14Z,17Z)/20:4(5Z,8Z,11Z,14Z)/22:6(4Z,7Z,10Z,13Z,16Z,19Z)) (SMP25974); De Novo Triacylglycerol Biosynthesis TG(20:4(8Z,11Z,14Z,17Z)/20:4(8Z,11Z,14Z,17Z)/20:4(8Z,11Z,14Z,17Z)) (SMP25995); De Novo Triacylglycerol Biosynthesis TG(20:4(8Z,11Z,14Z,17Z)/20:4(8Z,11Z,14Z,17Z)/20:5(5Z,8Z,11Z,14Z,17Z)) (SMP25996); De Novo Triacylglycerol Biosynthesis TG(20:4(8Z,11Z,14Z,17Z)/20:4(8Z,11Z,14Z,17Z)/22:5(7Z,10Z,13Z,16Z,19Z)) (SMP25997); De Novo Triacylglycerol Biosynthesis TG(20:4(8Z,11Z,14Z,17Z)/20:4(8Z,11Z,14Z,17Z)/22:6(4Z,7Z,10Z,13Z,16Z,19Z)) (SMP25998); De Novo Triacylglycerol Biosynthesis TG(20:4(8Z,11Z,14Z,17Z)/20:5(5Z,8Z,11Z,14Z,17Z)/20:4(8Z,11Z,14Z,17Z)) (SMP25999); De Novo Triacylglycerol Biosynthesis TG(20:4(8Z,11Z,14Z,17Z)/20:5(5Z,8Z,11Z,14Z,17Z)/20:5(5Z,8Z,11Z,14Z,17Z)) (SMP26000); De Novo Triacylglycerol Biosynthesis TG(20:4(8Z,11Z,14Z,17Z)/20:5(5Z,8Z,11Z,14Z,17Z)/22:5(7Z,10Z,13Z,16Z,19Z)) (SMP26001); De Novo Triacylglycerol Biosynthesis TG(20:4(8Z,11Z,14Z,17Z)/20:5(5Z,8Z,11Z,14Z,17Z)/22:6(4Z,7Z,10Z,13Z,16Z,19Z)) (SMP26002); De Novo Triacylglycerol Biosynthesis TG(20:4(8Z,11Z,14Z,17Z)/22:0/20:4(8Z,11Z,14Z,17Z)) (SMP25923); De Novo Triacylglycerol Biosynthesis TG(20:4(8Z,11Z,14Z,17Z)/22:0/20:5(5Z,8Z,11Z,14Z,17Z)) (SMP25924); De Novo Triacylglycerol Biosynthesis TG(20:4(8Z,11Z,14Z,17Z)/22:0/22:5(7Z,10Z,13Z,16Z,19Z)) (SMP25925); De Novo Triacylglycerol Biosynthesis TG(20:4(8Z,11Z,14Z,17Z)/22:0/22:6(4Z,7Z,10Z,13Z,16Z,19Z)) (SMP25926); De Novo Triacylglycerol Biosynthesis TG(20:4(8Z,11Z,14Z,17Z)/22:1(13Z)/20:4(8Z,11Z,14Z,17Z)) (SMP25955); De Novo Triacylglycerol Biosynthesis TG(20:4(8Z,11Z,14Z,17Z)/22:1(13Z)/20:5(5Z,8Z,11Z,14Z,17Z)) (SMP25956); De Novo Triacylglycerol Biosynthesis TG(20:4(8Z,11Z,14Z,17Z)/22:1(13Z)/22:5(7Z,10Z,13Z,16Z,19Z)) (SMP25957); De Novo Triacylglycerol Biosynthesis TG(20:4(8Z,11Z,14Z,17Z)/22:1(13Z)/22:6(4Z,7Z,10Z,13Z,16Z,19Z)) (SMP25958); De Novo Triacylglycerol Biosynthesis TG(20:4(8Z,11Z,14Z,17Z)/22:2(13Z,16Z)/20:4(8Z,11Z,14Z,17Z)) (SMP25975); De Novo Triacylglycerol Biosynthesis TG(20:4(8Z,11Z,14Z,17Z)/22:2(13Z,16Z)/20:5(5Z,8Z,11Z,14Z,17Z)) (SMP25976); De Novo Triacylglycerol Biosynthesis TG(20:4(8Z,11Z,14Z,17Z)/22:2(13Z,16Z)/22:5(7Z,10Z,13Z,16Z,19Z)) (SMP25977); De Novo Triacylglycerol Biosynthesis TG(20:4(8Z,11Z,14Z,17Z)/22:2(13Z,16Z)/22:6(4Z,7Z,10Z,13Z,16Z,19Z)) (SMP25978); De Novo Triacylglycerol Biosynthesis TG(20:4(8Z,11Z,14Z,17Z)/22:4(7Z,10Z,13Z,16Z)/20:4(8Z,11Z,14Z,17Z)) (SMP25979); De Novo Triacylglycerol Biosynthesis TG(20:4(8Z,11Z,14Z,17Z)/22:4(7Z,10Z,13Z,16Z)/20:5(5Z,8Z,11Z,14Z,17Z)) (SMP25980); De Novo Triacylglycerol Biosynthesis TG(20:4(8Z,11Z,14Z,17Z)/22:4(7Z,10Z,13Z,16Z)/22:5(7Z,10Z,13Z,16Z,19Z)) (SMP25981); De Novo Triacylglycerol Biosynthesis TG(20:4(8Z,11Z,14Z,17Z)/22:4(7Z,10Z,13Z,16Z)/22:6(4Z,7Z,10Z,13Z,16Z,19Z)) (SMP25982); De Novo Triacylglycerol Biosynthesis TG(20:4(8Z,11Z,14Z,17Z)/22:5(4Z,7Z,10Z,13Z,16Z)/20:4(8Z,11Z,14Z,17Z)) (SMP25983); De Novo Triacylglycerol Biosynthesis TG(20:4(8Z,11Z,14Z,17Z)/22:5(4Z,7Z,10Z,13Z,16Z)/20:5(5Z,8Z,11Z,14Z,17Z)) (SMP25984); De Novo Triacylglycerol Biosynthesis TG(20:4(8Z,11Z,14Z,17Z)/22:5(4Z,7Z,10Z,13Z,16Z)/22:5(7Z,10Z,13Z,16Z,19Z)) (SMP25985); De Novo Triacylglycerol Biosynthesis TG(20:4(8Z,11Z,14Z,17Z)/22:5(4Z,7Z,10Z,13Z,16Z)/22:6(4Z,7Z,10Z,13Z,16Z,19Z)) (SMP25986); De Novo Triacylglycerol Biosynthesis TG(20:4(8Z,11Z,14Z,17Z)/22:5(7Z,10Z,13Z,16Z,19Z)/20:4(8Z,11Z,14Z,17Z)) (SMP26003); De Novo Triacylglycerol Biosynthesis TG(20:4(8Z,11Z,14Z,17Z)/22:5(7Z,10Z,13Z,16Z,19Z)/20:5(5Z,8Z,11Z,14Z,17Z)) (SMP26004); De Novo Triacylglycerol Biosynthesis TG(20:4(8Z,11Z,14Z,17Z)/22:5(7Z,10Z,13Z,16Z,19Z)/22:5(7Z,10Z,13Z,16Z,19Z)) (SMP26005); De Novo Triacylglycerol Biosynthesis TG(20:4(8Z,11Z,14Z,17Z)/22:5(7Z,10Z,13Z,16Z,19Z)/22:6(4Z,7Z,10Z,13Z,16Z,19Z)) (SMP26006); De Novo Triacylglycerol Biosynthesis TG(20:4(8Z,11Z,14Z,17Z)/22:6(4Z,7Z,10Z,13Z,16Z,19Z)/20:4(8Z,11Z,14Z,17Z)) (SMP26007); De Novo Triacylglycerol Biosynthesis TG(20:4(8Z,11Z,14Z,17Z)/22:6(4Z,7Z,10Z,13Z,16Z,19Z)/20:5(5Z,8Z,11Z,14Z,17Z)) (SMP26008); De Novo Triacylglycerol Biosynthesis TG(20:4(8Z,11Z,14Z,17Z)/22:6(4Z,7Z,10Z,13Z,16Z,19Z)/22:5(7Z,10Z,13Z,16Z,19Z)) (SMP26009); De Novo Triacylglycerol Biosynthesis TG(20:4(8Z,11Z,14Z,17Z)/22:6(4Z,7Z,10Z,13Z,16Z,19Z)/22:6(4Z,7Z,10Z,13Z,16Z,19Z)) (SMP26010); De Novo Triacylglycerol Biosynthesis TG(20:4(8Z,11Z,14Z,17Z)/24:0/20:4(8Z,11Z,14Z,17Z)) (SMP25927); De Novo Triacylglycerol Biosynthesis TG(20:4(8Z,11Z,14Z,17Z)/24:0/20:5(5Z,8Z,11Z,14Z,17Z)) (SMP25928); De Novo Triacylglycerol Biosynthesis TG(20:4(8Z,11Z,14Z,17Z)/24:0/22:5(7Z,10Z,13Z,16Z,19Z)) (SMP25929); De Novo Triacylglycerol Biosynthesis TG(20:4(8Z,11Z,14Z,17Z)/24:0/22:6(4Z,7Z,10Z,13Z,16Z,19Z)) (SMP25930); De Novo Triacylglycerol Biosynthesis TG(20:4(8Z,11Z,14Z,17Z)/24:1(15Z)/20:4(8Z,11Z,14Z,17Z)) (SMP25959); De Novo Triacylglycerol Biosynthesis TG(20:4(8Z,11Z,14Z,17Z)/24:1(15Z)/20:5(5Z,8Z,11Z,14Z,17Z)) (SMP25960); De Novo Triacylglycerol Biosynthesis TG(20:4(8Z,11Z,14Z,17Z)/24:1(15Z)/22:5(7Z,10Z,13Z,16Z,19Z)) (SMP25961); De Novo Triacylglycerol Biosynthesis TG(20:4(8Z,11Z,14Z,17Z)/24:1(15Z)/22:6(4Z,7Z,10Z,13Z,16Z,19Z)) (SMP25962); De Novo Triacylglycerol Biosynthesis TG(20:5(5Z,8Z,11Z,14Z,17Z)/14:0/20:5(5Z,8Z,11Z,14Z,17Z)) (SMP26011); De Novo Triacylglycerol Biosynthesis TG(20:5(5Z,8Z,11Z,14Z,17Z)/14:0/22:5(7Z,10Z,13Z,16Z,19Z)) (SMP26012); De Novo Triacylglycerol Biosynthesis TG(20:5(5Z,8Z,11Z,14Z,17Z)/14:0/22:6(4Z,7Z,10Z,13Z,16Z,19Z)) (SMP26013); De Novo Triacylglycerol Biosynthesis TG(20:5(5Z,8Z,11Z,14Z,17Z)/14:1(9Z)/20:5(5Z,8Z,11Z,14Z,17Z)) (SMP26032); De Novo Triacylglycerol Biosynthesis TG(20:5(5Z,8Z,11Z,14Z,17Z)/14:1(9Z)/22:5(7Z,10Z,13Z,16Z,19Z)) (SMP26033); De Novo Triacylglycerol Biosynthesis TG(20:5(5Z,8Z,11Z,14Z,17Z)/14:1(9Z)/22:6(4Z,7Z,10Z,13Z,16Z,19Z)) (SMP26034); De Novo Triacylglycerol Biosynthesis TG(20:5(5Z,8Z,11Z,14Z,17Z)/15:0/20:5(5Z,8Z,11Z,14Z,17Z)) (SMP26014); De Novo Triacylglycerol Biosynthesis TG(20:5(5Z,8Z,11Z,14Z,17Z)/15:0/22:5(7Z,10Z,13Z,16Z,19Z)) (SMP26015); De Novo Triacylglycerol Biosynthesis TG(20:5(5Z,8Z,11Z,14Z,17Z)/15:0/22:6(4Z,7Z,10Z,13Z,16Z,19Z)) (SMP26016); De Novo Triacylglycerol Biosynthesis TG(20:5(5Z,8Z,11Z,14Z,17Z)/16:0/20:5(5Z,8Z,11Z,14Z,17Z)) (SMP26017); De Novo Triacylglycerol Biosynthesis TG(20:5(5Z,8Z,11Z,14Z,17Z)/16:0/22:5(7Z,10Z,13Z,16Z,19Z)) (SMP26018); De Novo Triacylglycerol Biosynthesis TG(20:5(5Z,8Z,11Z,14Z,17Z)/16:0/22:6(4Z,7Z,10Z,13Z,16Z,19Z)) (SMP26019); De Novo Triacylglycerol Biosynthesis TG(20:5(5Z,8Z,11Z,14Z,17Z)/16:1(9Z)/20:5(5Z,8Z,11Z,14Z,17Z)) (SMP26035); De Novo Triacylglycerol Biosynthesis TG(20:5(5Z,8Z,11Z,14Z,17Z)/16:1(9Z)/22:5(7Z,10Z,13Z,16Z,19Z)) (SMP26036); De Novo Triacylglycerol Biosynthesis TG(20:5(5Z,8Z,11Z,14Z,17Z)/16:1(9Z)/22:6(4Z,7Z,10Z,13Z,16Z,19Z)) (SMP26037); De Novo Triacylglycerol Biosynthesis TG(20:5(5Z,8Z,11Z,14Z,17Z)/18:0/20:5(5Z,8Z,11Z,14Z,17Z)) (SMP26020); De Novo Triacylglycerol Biosynthesis TG(20:5(5Z,8Z,11Z,14Z,17Z)/18:0/22:5(7Z,10Z,13Z,16Z,19Z)) (SMP26021); De Novo Triacylglycerol Biosynthesis TG(20:5(5Z,8Z,11Z,14Z,17Z)/18:0/22:6(4Z,7Z,10Z,13Z,16Z,19Z)) (SMP26022); De Novo Triacylglycerol Biosynthesis TG(20:5(5Z,8Z,11Z,14Z,17Z)/18:1(11Z)/20:5(5Z,8Z,11Z,14Z,17Z)) (SMP26038); De Novo Triacylglycerol Biosynthesis TG(20:5(5Z,8Z,11Z,14Z,17Z)/18:1(11Z)/22:5(7Z,10Z,13Z,16Z,19Z)) (SMP26039)